Lactobacillus delbrueckii subsp. bulgaricus strain Lb1-GS-1 (Tjmoutinho/Lactobacillus): Atrazine degradation
Organism: Lactobacillus delbrueckii subsp. bulgaricus
4 reactions and 3 genes.
The model file names no subsystems; reactions are grouped by the subsystem or pathway that their identifiers have in BiGG, VMH, KEGG or MetaCyc, so a group may be only a fragment of its pathway.

1. rxn04779 (rxn04779_c), EC 3.5.4.-
   H2O + H+ + Cyromazine <-> NH3 + N-Cyclopropylammeline  (cytosol)
   Genes: 1585_._18_._peg_._1276

2. rxn04780 (rxn04780_c), EC 3.5.4.-
   H2O + H+ + N-Cyclopropylammeline <-> NH3 + N-Cyclopropylammelide  (cytosol)
   Genes: 1585_._18_._peg_._1276

3. rxn04781 (rxn04781_c), EC 3.5.4.-
   H2O + H+ + N-Cyclopropylammelide <-> Cyanuric acid + Cyclopropylamine  (cytosol)
   Genes: 1585_._18_._peg_._1276

4. biuret amidohydrolase (rxn03849_c), EC 3.5.1.84
   H2O + Biuret <-> NH3 + Allophanate  (cytosol)
   Genes: 1585_._18_._peg_._1181 or 1585_._18_._peg_._1681

Genes: 1585_._18_._peg_._1276, 1585_._18_._peg_._1181, 1585_._18_._peg_._1681